Capsella_rubella_SEED_model (dengxiao01/model_contorl): fatty acid elongation -- saturated
Organism: Capsella rubella
6 reactions and 3 genes.
The model file names no subsystems; reactions are grouped by the subsystem or pathway that their identifiers have in BiGG, VMH, KEGG or MetaCyc, so a group may be only a fragment of its pathway.

reaction | equation | compartment | EC | gene rule | PMID
rxn18935_d0: beta hydroxybutyryl acyl carrier protein dehydrase d0 | Beta-3-hydroxybutyryl-ACPs => H2O + Crotonyl-ACPs | stroma_0 | 4.2.1.58 | Carubv10024020m or Carubv10001927m | -
rxn18936_d0: (3R)-3-hydroxyoctanoyl-[acyl-carrier protein] hydro-lyase (oct-2-enoyl-[acyl-carrier protein]-forming) | 3-Hydroxy-octanoyl-ACPs <=> H2O + (2E)-Octenoyl-[acp] | stroma_0 | 4.2.1.59 | Carubv10024020m or Carubv10001927m | -
rxn25661_d0: 3-oxo-cis-vaccenoyl-[acyl-carrier protein] reductase | NADP + (R)-3-hydroxy-cis-vacc-11-enoyl-[acp] <=> NADPH + H+ + 3-oxo-cis-vaccenoyl-ACPs | stroma_0 | 1.1.1.100 | Carubv10009774m | -
rxn25662_d0: 3-hydroxy-cis-vaccenoyl-[acyl-carrier protein] dehydratase | (R)-3-hydroxy-cis-vacc-11-enoyl-[acp] => H2O + a ( 2-trans-11-cis)-octadeca-2,11-dienoyl-[acyl-carrier protein] | stroma_0 | 4.2.1.61 | Carubv10024020m or Carubv10001927m | -
rxn25718_d0: 3-oxo-stearoyl-[acyl-carrier protein] reductase | NADP + O-(S-3R-hydroxyoctadecanoylpantetheine-4'-phosphoryl)-L-serine residue <=> NADPH + H+ + 3-Oxostearoyl-[acp] | stroma_0 | 1.1.1.100 | Carubv10009774m | -
rxn25719_d0: 3-hydroxystearoyl-[acyl-carrier protein] dehydratase | O-(S-3R-hydroxyoctadecanoylpantetheine-4'-phosphoryl)-L-serine residue <=> H2O + (2E)-Octadecenoyl-[acp] | stroma_0 | 4.2.1.59 | Carubv10024020m or Carubv10001927m | -